# Microbial metabolism in diverse environments - Vibrio cholerae O1 M66-2 (part 1 of 2)
KEGG pathway vcm01120
Organism: Vibrio cholerae O1 M66-2 (Prokaryotes > Bacteria > other Gammaproteobacteria > Vibrio)
Genes are placed on KEGG's reference pathway by orthology. The organism may not use every step.
Class: Pathway map

Pentose phosphate pathway (Pentose phosphate cycle) (module M00004, complete in this genome)
Step 1: beta-D-Glucose 6-phosphate <=> D-Glucono-1,5-lactone 6-phosphate. beta-D-Glucose 6-phosphate + NADP+ <=> D-Glucono-1,5-lactone 6-phosphate + NADPH + H+ (R02736, EC 1.1.1.363, 1.1.1.49). Catalysed by glucose-6-phosphate 1-dehydrogenase: zwf (VCM66_A0856). Alternatively: beta-D-Glucose 6-phosphate + NAD+ <=> D-Glucono-1,5-lactone 6-phosphate + NADH + H+ (R10907, EC 1.1.1.363). Catalysed by glucose-6-phosphate 1-dehydrogenase: zwf.
Step 2: D-Glucono-1,5-lactone 6-phosphate <=> 6-Phospho-D-gluconate. D-Glucono-1,5-lactone 6-phosphate + H2O <=> 6-Phospho-D-gluconate (R02035, EC 3.1.1.31). Catalysed by 6-phosphogluconolactonase: devB (VCM66_A0857).
Step 3: 6-Phospho-D-gluconate <=> D-Ribulose 5-phosphate. 6-Phospho-D-gluconate + NADP+ <=> D-Ribulose 5-phosphate + CO2 + NADPH + H+ (R01528, EC 1.1.1.44). Catalysed by 6-phosphogluconate dehydrogenase: gnd (VCM66_A0858). Alternatively: 6-Phospho-D-gluconate + NAD+ <=> D-Ribulose 5-phosphate + CO2 + NADH + H+ (R10221, EC 1.1.1.343). Catalysed by 6-phosphogluconate dehydrogenase: gnd.
Step 4: D-Ribulose 5-phosphate <=> D-Xylulose 5-phosphate (R01529, EC 5.1.3.1). Catalysed by ribulose-phosphate 3-epimerase: rpe (VCM66_2545).
Step 5: From the product of step 3: D-Ribulose 5-phosphate <=> D-Ribose 5-phosphate. D-Ribose 5-phosphate <=> D-Ribulose 5-phosphate (R01056, EC 5.3.1.6). Catalysed by ribose 5-phosphate isomerase A: rpiA (VCM66_2402).
Step 6: D-Ribose 5-phosphate + D-Xylulose 5-phosphate <=> Sedoheptulose 7-phosphate + D-Glyceraldehyde 3-phosphate. Sedoheptulose 7-phosphate + D-Glyceraldehyde 3-phosphate <=> D-Ribose 5-phosphate + D-Xylulose 5-phosphate (R01641, EC 2.2.1.1). Catalysed by transketolase: tktA-1 (VCM66_0458), tktA-2 (VCM66_A0582).
Step 7: Sedoheptulose 7-phosphate + D-Glyceraldehyde 3-phosphate <=> D-Erythrose 4-phosphate + D-Fructose 6-phosphate (R08575, EC 2.2.1.2). Catalysed by transaldolase: talB (VCM66_A0581).
Step 8: D-Erythrose 4-phosphate + D-Xylulose 5-phosphate <=> D-Fructose 6-phosphate + D-Glyceraldehyde 3-phosphate. D-Fructose 6-phosphate + D-Glyceraldehyde 3-phosphate <=> D-Erythrose 4-phosphate + D-Xylulose 5-phosphate (R01067, EC 2.2.1.1). Catalysed by transketolase: tktA-1, tktA-2.
Step 9: D-Fructose 6-phosphate <=> alpha-D-Glucose 6-phosphate. alpha-D-Glucose 6-phosphate <=> D-Fructose 6-phosphate (R13199, EC 5.3.1.9). Catalysed by glucose-6-phosphate isomerase: pgi (VCM66_0358).
Step 10: alpha-D-Glucose 6-phosphate <=> beta-D-Glucose 6-phosphate (R02739, EC 5.1.3.15, 5.3.1.9). Catalysed by glucose-6-phosphate 1-epimerase: VCM66_1925; glucose-6-phosphate isomerase: pgi.

Methylcitrate cycle (module M00982, complete in this genome)
Step 1: Oxaloacetate + Propanoyl-CoA <=> 2-Methylcitrate. 2-Methylcitrate + CoA <=> Propanoyl-CoA + Oxaloacetate + H2O (R00931, EC 2.3.3.5). Catalysed by 2-methylcitrate synthase: prpC (VCM66_1292).
Step 2: 2-Methylcitrate <=> 2-Methyl-trans-aconitate. 2-Methylcitrate <=> 2-Methyl-trans-aconitate + H2O (R11263, EC 4.2.1.117). Catalysed by 2-methylcitrate dehydratase (2-methyl-trans-aconitate forming): acnA (VCM66_1293).
Step 3: 2-Methyl-trans-aconitate <=> (Z)-But-2-ene-1,2,3-tricarboxylate (R11264, EC 5.3.3.-). Catalysed by 2-methylaconitate isomerase: VCM66_1294.
Step 4: (Z)-But-2-ene-1,2,3-tricarboxylate <=> (2S,3R)-3-Hydroxybutane-1,2,3-tricarboxylate. (2S,3R)-3-Hydroxybutane-1,2,3-tricarboxylate <=> (Z)-But-2-ene-1,2,3-tricarboxylate + H2O (R04425, EC 4.2.1.99). Catalysed by aconitate hydratase 2 / 2-methylisocitrate dehydratase: acnB (VCM66_0562).
Step 5: (2S,3R)-3-Hydroxybutane-1,2,3-tricarboxylate <=> Succinate. (2S,3R)-3-Hydroxybutane-1,2,3-tricarboxylate <=> Pyruvate + Succinate (R00409, EC 4.1.3.30). Catalysed by isocitrate/methylisocitrate lyase: aceA (VCM66_0694); methylisocitrate lyase: prpB (VCM66_1291).
Step 6: Succinate <=> Fumarate. Quinone + Succinate <=> Hydroquinone + Fumarate (R02164, EC 1.3.5.1). Catalysed by succinate dehydrogenase flavoprotein subunit: sdhA (VCM66_2013); succinate dehydrogenase iron-sulfur subunit: sdhB (VCM66_2012); succinate dehydrogenase cytochrome b subunit: sdhC (VCM66_2015); succinate dehydrogenase membrane anchor subunit: sdhD (VCM66_2014); succinate dehydrogenase flavoprotein subunit: frdA (VCM66_2576); succinate dehydrogenase iron-sulfur subunit: frdB (VCM66_2577); succinate dehydrogenase subunit C: frdC (VCM66_2578); succinate dehydrogenase subunit D: frdD (VCM66_2579).
Step 7: Fumarate <=> (S)-Malate. (S)-Malate <=> Fumarate + H2O (R01082, EC 4.2.1.2). Catalysed by fumarate hydratase, class I: VCM66_1259; fumarate hydratase, class II: fumC (VCM66_1513).
Step 8: (S)-Malate <=> Oxaloacetate. (S)-Malate + NAD+ <=> Oxaloacetate + NADH + H+ (R00342, EC 1.1.1.37). Catalysed by malate dehydrogenase: mdh (VCM66_0417).

Ectoine biosynthesis, aspartate => ectoine (module M00033, complete in this genome)
Step 1: L-Aspartate <=> 4-Phospho-L-aspartate. ATP + L-Aspartate <=> ADP + 4-Phospho-L-aspartate (R00480, EC 2.7.2.4). Catalysed by aspartate kinase: lysC (VCM66_0376), VCM66_0505, VCM66_A0781; bifunctional aspartokinase / homoserine dehydrogenase 1: thrA (VCM66_2287); bifunctional aspartokinase / homoserine dehydrogenase 2: metL (VCM66_2604).
Step 2: 4-Phospho-L-aspartate <=> L-Aspartate 4-semialdehyde. L-Aspartate 4-semialdehyde + Orthophosphate + NADP+ <=> 4-Phospho-L-aspartate + NADPH + H+ (R02291, EC 1.2.1.11). Catalysed by aspartate-semialdehyde dehydrogenase: asd (VCM66_1960), VCM66_2030.
Step 3: L-Aspartate 4-semialdehyde <=> L-2,4-Diaminobutanoate. L-Glutamate + L-Aspartate 4-semialdehyde <=> 2-Oxoglutarate + L-2,4-Diaminobutanoate (R06977, EC 2.6.1.76). Catalysed by diaminobutyrate-2-oxoglutarate transaminase: VCM66_1565, ectB (VCM66_A0783).
Step 4: L-2,4-Diaminobutanoate <=> N(gamma)-Acetyldiaminobutyrate. L-2,4-Diaminobutanoate + Acetyl-CoA <=> N(gamma)-Acetyldiaminobutyrate + CoA (R06978, EC 2.3.1.178). Catalysed by L-2,4-diaminobutyric acid acetyltransferase: ectA (VCM66_A0784).
Step 5: N(gamma)-Acetyldiaminobutyrate <=> Ectoine. N(gamma)-Acetyldiaminobutyrate <=> H2O + Ectoine (R06979, EC 4.2.1.108). Catalysed by L-ectoine synthase: ectC (VCM66_A0782).

Ascorbate degradation, ascorbate => D-xylulose-5P (module M00550, complete in this genome)
Step 1: Ascorbate <=> L-Ascorbate 6-phosphate. Protein N(pi)-phospho-L-histidine + Ascorbate <=> Protein histidine + L-Ascorbate 6-phosphate (R07671, EC 2.7.1.194). Catalysed by ascorbate PTS system EIIA or EIIAB component: VCM66_A0241; ascorbate PTS system EIIB component: sgaT (VCM66_A0242).
Step 2: L-Ascorbate 6-phosphate <=> 3-Dehydro-L-gulonate 6-phosphate. L-Ascorbate 6-phosphate + H2O <=> 3-Dehydro-L-gulonate 6-phosphate (R07677, EC 3.1.1.-). Catalysed by L-ascorbate 6-phosphate lactonase: VCM66_A0244.
Step 3: 3-Dehydro-L-gulonate 6-phosphate <=> L-Xylulose 5-phosphate. 3-Dehydro-L-gulonate 6-phosphate + H+ <=> L-Xylulose 5-phosphate + CO2 (R07125, EC 4.1.1.85). Catalysed by 3-dehydro-L-gulonate-6-phosphate decarboxylase: VCM66_A0238.
Step 4: L-Xylulose 5-phosphate <=> L-Ribulose 5-phosphate. L-Ribulose 5-phosphate <=> L-Xylulose 5-phosphate (R03244, EC 5.1.3.22). Catalysed by L-ribulose-5-phosphate 3-epimerase: VCM66_A0237.
Step 5: L-Ribulose 5-phosphate <=> D-Xylulose 5-phosphate (R05850, EC 5.1.3.4). Catalysed by L-ribulose-5-phosphate 4-epimerase: VCM66_A0240.

Entner-Doudoroff pathway, glucose-6P => glyceraldehyde-3P + pyruvate (module M00008, complete in this genome)
Step 1: beta-D-Glucose 6-phosphate <=> D-Glucono-1,5-lactone 6-phosphate. Reaction R02736 (zwf), as in step 1 of module M00004.
Step 2: D-Glucono-1,5-lactone 6-phosphate <=> 6-Phospho-D-gluconate. Reaction R02035 (devB), as in step 2 of module M00004.
Step 3: 6-Phospho-D-gluconate <=> 2-Dehydro-3-deoxy-6-phospho-D-gluconate. 6-Phospho-D-gluconate <=> 2-Dehydro-3-deoxy-6-phospho-D-gluconate + H2O (R02036, EC 4.2.1.12). Catalysed by phosphogluconate dehydratase: edd (VCM66_0273).
Step 4: 2-Dehydro-3-deoxy-6-phospho-D-gluconate <=> D-Glyceraldehyde 3-phosphate + Pyruvate (R05605, EC 4.1.2.14). Catalysed by 2-dehydro-3-deoxyphosphogluconate aldolase / (4S)-4-hydroxy-2-oxoglutarate aldolase: eda (VCM66_0270).

Assimilatory sulfate reduction, sulfate => H2S (module M00176, complete in this genome)
Step 1: Sulfate <=> Adenylyl sulfate. ATP + Sulfate <=> Diphosphate + Adenylyl sulfate (R00529, EC 2.7.7.4). Catalysed by sulfate adenylyltransferase subunit 1: cysN (VCM66_2479); sulfate adenylyltransferase subunit 2: cysD (VCM66_2480).
Step 2: Adenylyl sulfate <=> 3'-Phosphoadenylyl sulfate. ATP + Adenylyl sulfate <=> ADP + 3'-Phosphoadenylyl sulfate (R00509, EC 2.7.1.25). Catalysed by adenylylsulfate kinase: cysC (VCM66_2478).
Step 3: 3'-Phosphoadenylyl sulfate <=> Sulfite. Thioredoxin + 3'-Phosphoadenylyl sulfate <=> Thioredoxin disulfide + Sulfite + Adenosine 3',5'-bisphosphate (R02021, EC 1.8.4.8). Catalysed by phosphoadenosine phosphosulfate reductase: cysH (VCM66_0371).
Step 4: Sulfite <=> Hydrogen sulfide. Hydrogen sulfide + 3 NADP+ + 3 H2O <=> Sulfite + 3 NADPH + 3 H+ (R00858, EC 1.8.1.2). Catalysed by sulfite reductase (NADPH) flavoprotein alpha-component: cysJ (VCM66_0369); sulfite reductase (NADPH) hemoprotein beta-component: cysI (VCM66_0370).

Phosphate acetyltransferase-acetate kinase pathway, acetyl-CoA => acetate (module M00579, complete in this genome)
Step 1: Acetyl-CoA <=> Acetyl phosphate. Acetyl-CoA + Orthophosphate <=> CoA + Acetyl phosphate (R00230, EC 2.3.1.8). Catalysed by phosphate acetyltransferase: pta (VCM66_1053).
Step 2: Acetyl phosphate <=> Acetate. ATP + Acetate <=> ADP + Acetyl phosphate (R00315, EC 2.7.2.1). Catalysed by acetate kinase: ackA-1 (VCM66_1054), ackA-2 (VCM66_A0231).

Reductive pentose phosphate cycle (Calvin cycle) (module M00165, partly present)
Step 1: CO2 + D-Ribulose 1,5-bisphosphate <=> 3-Phospho-D-glycerate. Reaction R00024. No gene is listed for this step.
Step 2: 3-Phospho-D-glycerate <=> 3-Phospho-D-glyceroyl phosphate. ATP + 3-Phospho-D-glycerate <=> ADP + 3-Phospho-D-glyceroyl phosphate (R01512, EC 2.7.2.3). Catalysed by phosphoglycerate kinase: pgk (VCM66_0462).
Step 3: 3-Phospho-D-glyceroyl phosphate <=> D-Glyceraldehyde 3-phosphate. D-Glyceraldehyde 3-phosphate + Orthophosphate + NAD+ <=> 3-Phospho-D-glyceroyl phosphate + NADH + H+ (R01061, EC 1.2.1.12). Catalysed by glyceraldehyde 3-phosphate dehydrogenase (phosphorylating): gapA-1 (VCM66_1924), gapA-2 (VCM66_A0802).
Step 4: D-Glyceraldehyde 3-phosphate <=> Glycerone phosphate (R01015, EC 5.3.1.1). Catalysed by triosephosphate isomerase (TIM): tpiA (VCM66_2590).
Step 5: D-Glyceraldehyde 3-phosphate + Glycerone phosphate <=> D-Fructose 1,6-bisphosphate. D-Fructose 1,6-bisphosphate <=> Glycerone phosphate + D-Glyceraldehyde 3-phosphate (R01068, EC 4.1.2.13). Catalysed by fructose-bisphosphate aldolase, class II: fbaA (VCM66_0463).
Step 6: D-Fructose 1,6-bisphosphate <=> D-Fructose 6-phosphate. D-Fructose 1,6-bisphosphate + H2O <=> D-Fructose 6-phosphate + Orthophosphate (R00762, EC 3.1.3.11). Catalysed by fructose-1,6-bisphosphatase II: glpX (VCM66_2608); fructose-1,6-bisphosphatase I: fbp (VCM66_2465).
Step 7: D-Fructose 6-phosphate + D-Glyceraldehyde 3-phosphate <=> D-Erythrose 4-phosphate + D-Xylulose 5-phosphate. Reaction R01067 (tktA-1, tktA-2), as in step 8 of module M00004.
Step 8: D-Erythrose 4-phosphate + Glycerone phosphate <=> Sedoheptulose 1,7-bisphosphate. Sedoheptulose 1,7-bisphosphate <=> Glycerone phosphate + D-Erythrose 4-phosphate (R01829, EC 4.1.2.13). Catalysed by fructose-bisphosphate aldolase, class II: fbaA.
Step 9: From the product of step 7: D-Erythrose 4-phosphate + D-Fructose 6-phosphate <=> Sedoheptulose 7-phosphate + D-Glyceraldehyde 3-phosphate. Reaction R08575 (talB), as in step 7 of module M00004.
Step 10: From the product of step 8: Sedoheptulose 1,7-bisphosphate <=> Sedoheptulose 7-phosphate. Reaction R01845. No gene is listed for this step.
Step 11: Sedoheptulose 7-phosphate + D-Glyceraldehyde 3-phosphate <=> D-Ribose 5-phosphate + D-Xylulose 5-phosphate. Reaction R01641 (tktA-1, tktA-2), as in step 6 of module M00004.
Step 12: D-Ribose 5-phosphate <=> D-Ribulose 5-phosphate. Reaction R01056 (rpiA), as in step 5 of module M00004.
Step 13: From the product of step 11: D-Xylulose 5-phosphate <=> D-Ribulose 5-phosphate. Reaction R01529 (rpe), as in step 4 of module M00004.
Step 14: D-Ribulose 5-phosphate <=> D-Ribulose 1,5-bisphosphate. ATP + D-Ribulose 5-phosphate <=> ADP + D-Ribulose 1,5-bisphosphate (R01523, EC 2.7.1.19). Catalysed by phosphoribulokinase: prkB (VCM66_2533).

Reductive citrate cycle (Arnon-Buchanan cycle) (module M00173, partly present)
Step 1: Acetyl-CoA <=> Pyruvate. 2 Reduced ferredoxin + Acetyl-CoA + CO2 + 2 H+ <=> 2 Oxidized ferredoxin + Pyruvate + CoA (R01196, EC 1.2.7.1). Catalysed by pyruvate-ferredoxin/flavodoxin oxidoreductase: ydbK (VCM66_A0489). Alternatively: Pyruvate + CoA + Oxidized flavodoxin <=> Acetyl-CoA + CO2 + Reduced flavodoxin (R10866, EC 1.2.8.1). Catalysed by pyruvate-ferredoxin/flavodoxin oxidoreductase: ydbK.
Step 2: Pyruvate <=> Phosphoenolpyruvate. ATP + Pyruvate + H2O <=> AMP + Phosphoenolpyruvate + Orthophosphate (R00199, EC 2.7.9.2). Catalysed by pyruvate, water dikinase: ppsA (VCM66_A0946).
Step 3: Phosphoenolpyruvate <=> Oxaloacetate. Orthophosphate + Oxaloacetate <=> H2O + Phosphoenolpyruvate + CO2 (R00345, EC 4.1.1.31). Catalysed by phosphoenolpyruvate carboxylase: ppc (VCM66_2566).
Step 4: Oxaloacetate <=> (S)-Malate. Reaction R00342 (mdh), as in step 8 of module M00982.
Step 5: (S)-Malate <=> Fumarate. Reaction R01082 (VCM66_1259, fumC), as in step 7 of module M00982.
Step 6: Fumarate <=> Succinate. Reaction R02164 (sdhA, sdhB, sdhC, sdhD, frdA, frdB, frdC, frdD), as in step 6 of module M00982.
Step 7: Succinate <=> Succinyl-CoA. ATP + Succinate + CoA <=> ADP + Orthophosphate + Succinyl-CoA (R00405, EC 6.2.1.5). Catalysed by succinyl-CoA synthetase alpha subunit: sucD (VCM66_2008); succinyl-CoA synthetase beta subunit: sucC (VCM66_2009).
Step 8: Succinyl-CoA <=> 2-Oxoglutarate. Reaction R01197. No gene is listed for this step.
Step 9: 2-Oxoglutarate <=> Isocitrate. Isocitrate + NADP+ <=> 2-Oxoglutarate + CO2 + NADPH + H+ (R00267, EC 1.1.1.42). Catalysed by isocitrate dehydrogenase: icd (VCM66_1097).
Step 10: Isocitrate <=> cis-Aconitate. Isocitrate <=> cis-Aconitate + H2O (R01900, EC 4.2.1.3). Catalysed by aconitate hydratase 2 / 2-methylisocitrate dehydratase: acnB.
Step 11: cis-Aconitate <=> Citrate. Citrate <=> cis-Aconitate + H2O (R01325, EC 4.2.1.3). Catalysed by aconitate hydratase 2 / 2-methylisocitrate dehydratase: acnB.
Step 12: Citrate <=> (3S)-Citryl-CoA. Reaction R01322. No gene is listed for this step.
Step 13: (3S)-Citryl-CoA <=> Oxaloacetate + Acetyl-CoA. Reaction R00354. No gene is listed for this step.

Formaldehyde assimilation, serine pathway (module M00346, partly present)
Step 1: Glycine <=> L-Serine. 5,10-Methylenetetrahydrofolate + Glycine + H2O <=> Tetrahydrofolate + L-Serine (R00945, EC 2.1.2.1). Catalysed by glycine hydroxymethyltransferase: glyA-1 (VCM66_0897), glyA-2 (VCM66_A0277).
Step 2: L-Serine <=> Hydroxypyruvate. L-Serine + Glyoxylate <=> Hydroxypyruvate + Glycine (R00588, EC 2.6.1.45). Catalysed by alanine-glyoxylate transaminase / serine-glyoxylate transaminase / serine-pyruvate transaminase: VCM66_0377.
Step 3: Hydroxypyruvate <=> D-Glycerate. D-Glycerate + NAD+ <=> Hydroxypyruvate + NADH + H+ (R01388, EC 1.1.1.29). Catalysed by glycerate dehydrogenase: VCM66_2426.
Step 4: D-Glycerate <=> 2-Phospho-D-glycerate. D-Glycerate + ATP <=> 2-Phospho-D-glycerate + ADP (R08572, EC 2.7.1.165). Catalysed by glycerate 2-kinase: VCM66_A0863.
Step 5: 2-Phospho-D-glycerate <=> Phosphoenolpyruvate. 2-Phospho-D-glycerate <=> Phosphoenolpyruvate + H2O (R00658, EC 4.2.1.11). Catalysed by enolase 1/2/3: eno (VCM66_2370).
Step 6: Phosphoenolpyruvate <=> Oxaloacetate. Reaction R00345 (ppc), as in step 3 of module M00173.
Step 7: Oxaloacetate <=> (S)-Malate. Reaction R00342 (mdh), as in step 8 of module M00982.
Step 8: (S)-Malate <=> L-Malyl-CoA. Reaction R01256. No gene is listed for this step.
Step 9: L-Malyl-CoA <=> Glyoxylate. Reaction R00473. No gene is listed for this step.
Step 10: Glyoxylate <=> Glycine. Reaction R00588 (VCM66_0377), as in step 2 of module M00346.

Further reactions
Acetyl-CoA <=> Malonyl-CoA. ATP + Acetyl-CoA + HCO3- <=> ADP + Orthophosphate + Malonyl-CoA (R00742, EC 6.4.1.2). Catalysed by acetyl-CoA carboxylase, biotin carboxylase subunit: accC (VCM66_0280); acetyl-CoA carboxylase carboxyl transferase subunit alpha: accA (VCM66_2167); acetyl-CoA carboxylase carboxyl transferase subunit beta: accD (VCM66_0956); acetyl-CoA carboxylase biotin carboxyl carrier protein: accB (VCM66_0281).
3-Hydroxypropionyl-CoA <=> Propenoyl-CoA. 3-Hydroxypropionyl-CoA <=> Propenoyl-CoA + H2O (R03045, EC 4.2.1.17). Catalysed by 3-hydroxyacyl-CoA dehydrogenase / enoyl-CoA hydratase / 3-hydroxybutyryl-CoA epimerase: yfcX (VCM66_1002); 3-hydroxyacyl-CoA dehydrogenase / enoyl-CoA hydratase / 3-hydroxybutyryl-CoA epimerase / enoyl-CoA isomerase: fadB (VCM66_2678).
Propenoyl-CoA <=> Propanoyl-CoA. Propanoyl-CoA + NADP+ <=> Propenoyl-CoA + NADPH + H+ (R00919, EC 1.3.1.-). Catalysed by acrylyl-CoA reductase (NADPH): VCM66_0026.
Crotonoyl-CoA <=> (S)-3-Hydroxybutanoyl-CoA. (S)-3-Hydroxybutanoyl-CoA <=> Crotonoyl-CoA + H2O (R03026, EC 4.2.1.17). Catalysed by 3-hydroxyacyl-CoA dehydrogenase / enoyl-CoA hydratase / 3-hydroxybutyryl-CoA epimerase: yfcX; 3-hydroxyacyl-CoA dehydrogenase / enoyl-CoA hydratase / 3-hydroxybutyryl-CoA epimerase / enoyl-CoA isomerase: fadB.
(S)-3-Hydroxybutanoyl-CoA <=> Acetoacetyl-CoA. (S)-3-Hydroxybutanoyl-CoA + NAD+ <=> Acetoacetyl-CoA + NADH + H+ (R01975, EC 1.1.1.35). Catalysed by 3-hydroxyacyl-CoA dehydrogenase / enoyl-CoA hydratase / 3-hydroxybutyryl-CoA epimerase: yfcX; 3-hydroxyacyl-CoA dehydrogenase / enoyl-CoA hydratase / 3-hydroxybutyryl-CoA epimerase / enoyl-CoA isomerase: fadB.
Acetoacetyl-CoA <=> Acetyl-CoA. 2 Acetyl-CoA <=> CoA + Acetoacetyl-CoA (R00238, EC 2.3.1.16, 2.3.1.9). Catalysed by acetyl-CoA C-acetyltransferase: VCM66_A0648; acetyl-CoA acyltransferase: hadHB (VCM66_1001), fadA (VCM66_2679).
Acetaldehyde <=> Acetyl-CoA. Acetaldehyde + CoA + NAD+ <=> Acetyl-CoA + NADH + H+ (R00228, EC 1.2.1.10). Catalysed by acetaldehyde dehydrogenase / alcohol dehydrogenase: adhE (VCM66_1957).
Acetoacetyl-CoA <=> (R)-3-Hydroxybutanoyl-CoA. (R)-3-Hydroxybutanoyl-CoA + NADP+ <=> Acetoacetyl-CoA + NADPH + H+ (R01977, EC 1.1.1.36). Catalysed by acetoacetyl-CoA reductase: VCM66_A0649.
Oxaloacetate + Acetyl-CoA <=> Citrate. Citrate + CoA <=> Acetyl-CoA + H2O + Oxaloacetate (R00351, EC 2.3.3.1, 2.3.3.5). Catalysed by citrate synthase: gltA (VCM66_2016); 2-methylcitrate synthase: prpC.
Isocitrate <=> Oxalosuccinate. Isocitrate + NADP+ <=> Oxalosuccinate + NADPH + H+ (R01899, EC 1.1.1.42). Catalysed by isocitrate dehydrogenase: icd.
Oxalosuccinate <=> 2-Oxoglutarate. Oxalosuccinate <=> 2-Oxoglutarate + CO2 (R00268, EC 1.1.1.42). Catalysed by isocitrate dehydrogenase: icd.
2-Oxoglutarate <=> L-Glutamate. L-Glutamate + NADP+ + H2O <=> 2-Oxoglutarate + Ammonia + NADPH + H+ (R00248, EC 1.4.1.13). Catalysed by glutamate synthase (NADPH) large chain: gltB-1 (VCM66_2296), gltB-2 (VCM66_2299); glutamate synthase (NADPH) small chain: gltD-1 (VCM66_2297), gltD-2 (VCM66_2300).
5-Oxopentanoate <=> Glutarate. 5-Oxopentanoate + NAD+ + H2O <=> Glutarate + NADH + H+ (R02401, EC 1.2.1.20). Catalysed by succinate-semialdehyde dehydrogenase / glutarate-semialdehyde dehydrogenase: gabD (VCM66_1684).
(S)-2-Hydroxyglutarate <=> 2-Oxoglutarate. (S)-2-Hydroxyglutarate + Quinone <=> 2-Oxoglutarate + Hydroquinone (R12217, EC 1.1.5.13). Catalysed by (S)-2-hydroxyglutarate dehydrogenase: VCM66_A0145.
L-Lysine <=> D-Lysine (R00460, EC 5.1.1.10). Catalysed by amino-acid racemase: VCM66_1267.
(R)-2-Hydroxyglutarate <=> 2-Oxoglutarate (R13036, EC 1.1.-.-). Catalysed by (R)-2-hydroxyglutarate dehydrogenase: VCM66_1153.
5-Carboxy-2-pentenoyl-CoA <=> (3S)-3-Hydroxyadipyl-CoA. 5-Carboxy-2-pentenoyl-CoA + H2O <=> (3S)-3-Hydroxyadipyl-CoA (R06942, EC 4.2.1.17). Catalysed by 3-hydroxyacyl-CoA dehydrogenase / enoyl-CoA hydratase / 3-hydroxybutyryl-CoA epimerase: yfcX; 3-hydroxyacyl-CoA dehydrogenase / enoyl-CoA hydratase / 3-hydroxybutyryl-CoA epimerase / enoyl-CoA isomerase: fadB.
(3S)-3-Hydroxyadipyl-CoA <=> 3-Oxoadipyl-CoA. (3S)-3-Hydroxyadipyl-CoA + NAD+ <=> 3-Oxoadipyl-CoA + NADH + H+ (R06941, EC 1.1.1.35). Catalysed by 3-hydroxyacyl-CoA dehydrogenase / enoyl-CoA hydratase / 3-hydroxybutyryl-CoA epimerase: yfcX; 3-hydroxyacyl-CoA dehydrogenase / enoyl-CoA hydratase / 3-hydroxybutyryl-CoA epimerase / enoyl-CoA isomerase: fadB.
3-Oxoadipyl-CoA <=> Succinyl-CoA. Succinyl-CoA + Acetyl-CoA <=> CoA + 3-Oxoadipyl-CoA (R00829, EC 2.3.1.16). Catalysed by acetyl-CoA acyltransferase: hadHB, fadA.
Acetate <=> Acetyl-CoA. ATP + Acetate + CoA <=> AMP + Diphosphate + Acetyl-CoA (R00235, EC 6.2.1.1). Catalysed by acetyl-CoA synthetase: acs-1 (VCM66_0283).
Formate + Tetrahydrofolate <=> 10-Formyltetrahydrofolate. Tetrahydrofolate + Formate + ATP <=> ADP + Orthophosphate + 10-Formyltetrahydrofolate (R00943, EC 6.3.4.3). Catalysed by formate--tetrahydrofolate ligase: fhs (VCM66_A0572).
10-Formyltetrahydrofolate <=> 5,10-Methenyltetrahydrofolate. 5,10-Methenyltetrahydrofolate + H2O <=> 10-Formyltetrahydrofolate + H+ (R01655, EC 3.5.4.9). Catalysed by methylenetetrahydrofolate dehydrogenase (NADP+) / methenyltetrahydrofolate cyclohydrolase: folD (VCM66_1866).
5,10-Methenyltetrahydrofolate <=> 5,10-Methylenetetrahydrofolate. 5,10-Methylenetetrahydrofolate + NADP+ <=> 5,10-Methenyltetrahydrofolate + NADPH (R01220, EC 1.5.1.5). Catalysed by methylenetetrahydrofolate dehydrogenase (NADP+) / methenyltetrahydrofolate cyclohydrolase: folD.
5,10-Methylenetetrahydrofolate <=> 5-Methyltetrahydrofolate. 5-Methyltetrahydrofolate + NAD+ <=> 5,10-Methylenetetrahydrofolate + NADH + H+ (R07168, EC 1.5.1.54). Catalysed by methylenetetrahydrofolate reductase (NADH): metF (VCM66_2605).
L-Lysine <=> Cadaverine. L-Lysine <=> Cadaverine + CO2 (R00462, EC 4.1.1.18). Catalysed by lysine decarboxylase: cadA (VCM66_0266).
(2R)-3-Sulfolactate <=> 3-Sulfopyruvate. (2R)-3-Sulfolactate + NAD+ <=> 3-Sulfopyruvate + NADH + H+ (R07136, EC 1.1.1.37). Catalysed by malate dehydrogenase: mdh.
5-Carboxymethyl-2-hydroxymuconate <=> 5-Carboxy-2-oxohept-3-enedioate (R04379, EC 5.3.3.10). Catalysed by 5-carboxymethyl-2-hydroxymuconate isomerase: VCM66_2589.
